A KEGG organism pathway
Organism: Kerstersia gyiorum (Prokaryotes > Bacteria > Betaproteobacteria > Kerstersia)
Genes are placed on KEGG's reference pathway by orthology. The organism may not use every step.

## Reaction sequence 1
Step 1: ADP => dADP. dADP + Thioredoxin disulfide + H2O <=> Thioredoxin + ADP (R02017, EC 1.17.4.1). Catalysed by ribonucleoside-diphosphate reductase alpha chain: nrdE (EHF36_11170), EHF36_15060; ribonucleoside-diphosphate reductase beta chain: nrdF (EHF36_11175), EHF36_15065.
Step 2: dADP <=> dATP. ATP + dADP <=> ADP + dATP (R01137, EC 2.7.4.6). Catalysed by nucleoside-diphosphate kinase: EHF36_06810.
Step 3: New starting compound: GDP => dGDP. dGDP + Thioredoxin disulfide + H2O <=> GDP + Thioredoxin (R02019, EC 1.17.4.1). Catalysed by ribonucleoside-diphosphate reductase alpha chain: nrdE, EHF36_15060; ribonucleoside-diphosphate reductase beta chain: nrdF, EHF36_15065.
Step 4: dGDP <=> dGTP. ATP + dGDP <=> ADP + dGTP (R01857, EC 2.7.4.6). Catalysed by nucleoside-diphosphate kinase: EHF36_06810.
Step 5: New starting compound: CDP => dCDP. dCDP + Thioredoxin disulfide + H2O <=> Thioredoxin + CDP (R02024, EC 1.17.4.1). Catalysed by ribonucleoside-diphosphate reductase alpha chain: nrdE, EHF36_15060; ribonucleoside-diphosphate reductase beta chain: nrdF, EHF36_15065.
Step 6: dCDP <=> dCTP. ATP + dCDP <=> ADP + dCTP (R02326, EC 2.7.4.6). Catalysed by nucleoside-diphosphate kinase: EHF36_06810.
Step 7: New starting compound: UDP <=> dUDP. dUDP + Thioredoxin disulfide + H2O <=> Thioredoxin + UDP (R02018, EC 1.17.4.1). Catalysed by ribonucleoside-diphosphate reductase alpha chain: nrdE, EHF36_15060; ribonucleoside-diphosphate reductase beta chain: nrdF, EHF36_15065.
Step 8: dUDP <=> dUTP. ATP + dUDP <=> ADP + dUTP (R02331, EC 2.7.4.6). Catalysed by nucleoside-diphosphate kinase: EHF36_06810.

## Reaction sequence 2
Step 1: UDP <=> dUDP. Reaction R02018 (nrdE, EHF36_15060, nrdF, EHF36_15065), as in step 7 of reaction sequence 1.
Step 2: dUDP <=> dUTP. Reaction R02331 (EHF36_06810), as in step 8 of reaction sequence 1.
Step 3: dUTP => dUMP. dUTP + H2O <=> dUMP + Diphosphate (R02100, EC 3.6.1.23). Catalysed by dUTP diphosphatase: EHF36_07600.
Step 4: dUMP => dTMP. dUMP + 5,10-Methylenetetrahydrofolate <=> Dihydrofolate + dTMP (R02101, EC 2.1.1.45). Catalysed by thymidylate synthase: EHF36_14570.
Step 5: dTMP => dTDP. ATP + dTMP <=> ADP + dTDP (R02094, EC 2.7.4.9). Catalysed by dTMP kinase: EHF36_08715.
Step 6: dTDP <=> dTTP. ATP + dTDP <=> ADP + dTTP (R02093, EC 2.7.4.6). Catalysed by nucleoside-diphosphate kinase: EHF36_06810.

## Reaction sequence 3
Step 1: IMP => Xanthosine 5'-phosphate. IMP + NAD+ + H2O <=> Xanthosine 5'-phosphate + NADH + H+ (R01130, EC 1.1.1.205). Catalysed by IMP dehydrogenase: guaB (EHF36_05975).
Step 2: Xanthosine 5'-phosphate => GMP. ATP + Xanthosine 5'-phosphate + Ammonia <=> AMP + Diphosphate + GMP (R01230, EC 6.3.5.2). Catalysed by GMP synthase (glutamine-hydrolysing): EHF36_05980, EHF36_14855. Alternatively: ATP + Xanthosine 5'-phosphate + L-Glutamine + H2O <=> AMP + Diphosphate + GMP + L-Glutamate (R01231, EC 6.3.5.2). Catalysed by GMP synthase (glutamine-hydrolysing): EHF36_05980, EHF36_14855.
Step 3: GMP <=> GDP. ATP + GMP <=> ADP + GDP (R00332, EC 2.7.4.8). Catalysed by guanylate kinase: EHF36_08940.
Step 4: GDP <=> GTP. ATP + GDP <=> ADP + GTP (R00330, EC 2.7.4.6). Catalysed by nucleoside-diphosphate kinase: EHF36_06810.

## Reaction sequence 4
Step 1: UMP <=> UDP. ATP + UMP <=> ADP + UDP (R00158, EC 2.7.4.22). Catalysed by uridylate kinase: EHF36_08575.
Step 2: UDP <=> UTP. ATP + UDP <=> ADP + UTP (R00156, EC 2.7.4.6). Catalysed by nucleoside-diphosphate kinase: EHF36_06810.
Step 3: UTP => CTP. ATP + UTP + Ammonia <=> ADP + Orthophosphate + CTP (R00571, EC 6.3.4.2). Catalysed by CTP synthase: EHF36_13430. Alternatively: ATP + UTP + L-Glutamine + H2O <=> ADP + Orthophosphate + CTP + L-Glutamate (R00573, EC 6.3.4.2). Catalysed by CTP synthase: EHF36_13430.
Step 4: CTP <=> CDP. ATP + CDP <=> ADP + CTP (R00570, EC 2.7.4.6). Catalysed by nucleoside-diphosphate kinase: EHF36_06810.

## Reaction sequence 5 (genes listed for only part of it)
Step 1: AMP => IMP. Reaction R00181. No gene is listed for this step.
Step 2: IMP => Inosine. IMP + H2O <=> Inosine + Orthophosphate (R01126, EC 3.1.3.5). Catalysed by 5'/3'-nucleotidase: EHF36_00410, surE (EHF36_09070); 5'-nucleotidase / UDP-sugar diphosphatase: EHF36_04235.
Step 3: From the substrate of step 1: AMP => Adenosine. AMP + H2O <=> Adenosine + Orthophosphate (R00183, EC 3.1.3.5). Catalysed by 5'/3'-nucleotidase: EHF36_00410, surE; 5'-nucleotidase / UDP-sugar diphosphatase: EHF36_04235.
Step 4: Adenosine => Inosine. Adenosine + H2O <=> Inosine + Ammonia (R01560, EC 3.5.4.4). Catalysed by purine-nucleoside/S-methyl-5'-thioadenosine phosphorylase / adenosine deaminase: pgeF (EHF36_11480).
Step 5: Inosine <=> Hypoxanthine. Inosine + Orthophosphate <=> Hypoxanthine + alpha-D-Ribose 1-phosphate (R01863, EC 2.4.2.1). Catalysed by purine-nucleoside/S-methyl-5'-thioadenosine phosphorylase / adenosine deaminase: pgeF.
Step 6: Hypoxanthine => Xanthine. Reaction R01768 or R01769. No gene is listed for this step.
Step 7: Xanthine => Urate. Reaction R02103 or R02107. No gene is listed for this step.

## Reaction sequence 6 (genes listed for only part of it)
Step 1: IMP => N6-(1,2-Dicarboxyethyl)-AMP. GTP + IMP + L-Aspartate <=> GDP + Orthophosphate + N6-(1,2-Dicarboxyethyl)-AMP (R01135, EC 6.3.4.4). Catalysed by adenylosuccinate synthase: EHF36_10560.
Step 2: N6-(1,2-Dicarboxyethyl)-AMP => AMP. N6-(1,2-Dicarboxyethyl)-AMP <=> Fumarate + AMP (R01083, EC 4.3.2.2). Catalysed by adenylosuccinate lyase: EHF36_05080.
Step 3: AMP <=> ADP. Reaction R00127 or R00333. No gene is listed for this step.
Step 4: ADP <=> ATP. ATP + NDP <=> ADP + Nucleoside triphosphate (R00331, EC 2.7.4.6). Catalysed by nucleoside-diphosphate kinase: EHF36_06810.

## Reaction sequence 7 (genes listed for only part of it)
Step 1: GMP => Guanosine. GMP + H2O <=> Guanosine + Orthophosphate (R01227, EC 3.1.3.5). Catalysed by 5'/3'-nucleotidase: EHF36_00410, surE; 5'-nucleotidase / UDP-sugar diphosphatase: EHF36_04235.
Step 2: Guanosine <=> Guanine. Guanosine + Orthophosphate <=> Guanine + alpha-D-Ribose 1-phosphate (R02147, EC 2.4.2.1). Catalysed by purine-nucleoside/S-methyl-5'-thioadenosine phosphorylase / adenosine deaminase: pgeF.
Step 3: Guanine => Xanthine. Reaction R01676. No gene is listed for this step.
Step 4: Xanthine => Urate. Reaction R02103 or R02107. No gene is listed for this step.

## Further reactions
- AMP => Adenine. AMP + H2O <=> Adenine + D-Ribose 5-phosphate (R00182, EC 3.2.2.4). Catalysed by AMP nucleosidase: EHF36_12150.
- Adenine <=> AMP. AMP + Diphosphate <=> Adenine + 5-Phospho-alpha-D-ribose 1-diphosphate (R00190, EC 2.4.2.7). Catalysed by adenine phosphoribosyltransferase: EHF36_14960.
- dGTP => Deoxyguanosine. dGTP + H2O <=> Deoxyguanosine + Triphosphate (R01856, EC 3.1.5.1). Catalysed by dGTPase: dgt (EHF36_04160), EHF36_16135.
- dGMP => Deoxyguanosine. dGMP + H2O <=> Deoxyguanosine + Orthophosphate (R01968, EC 3.1.3.5). Catalysed by 5'/3'-nucleotidase: EHF36_00410, surE; 5'-nucleotidase / UDP-sugar diphosphatase: EHF36_04235.
- dGMP <=> dGDP. ATP + dGMP <=> ADP + dGDP (R02090, EC 2.7.4.8). Catalysed by guanylate kinase: EHF36_08940.
- Uracil => UMP. UMP + Diphosphate <=> Uracil + 5-Phospho-alpha-D-ribose 1-diphosphate (R00966, EC 2.4.2.9). Catalysed by uracil phosphoribosyltransferase: EHF36_14460; pyrimidine operon attenuation protein / uracil phosphoribosyltransferase: pyrR (EHF36_00895).
- UMP => Uridine. UMP + H2O <=> Uridine + Orthophosphate (R00963, EC 3.1.3.5). Catalysed by 5'/3'-nucleotidase: EHF36_00410, surE; 5'-nucleotidase / UDP-sugar diphosphatase: EHF36_04235.
- CMP => Cytidine. CMP + H2O <=> Cytidine + Orthophosphate (R00511, EC 3.1.3.5). Catalysed by 5'/3'-nucleotidase: EHF36_00410, surE; 5'-nucleotidase / UDP-sugar diphosphatase: EHF36_04235.
- CMP <=> CDP. ATP + CMP <=> ADP + CDP (R00512, EC 2.7.4.25). Catalysed by CMP/dCMP kinase: EHF36_12630.
- dUMP => dUDP. ATP + dUMP <=> ADP + dUDP (R02098, EC 2.7.4.9). Catalysed by dTMP kinase: EHF36_08715.
- dUMP => Deoxyuridine. dUMP + H2O <=> Deoxyuridine + Orthophosphate (R02102, EC 3.1.3.5). Catalysed by 5'/3'-nucleotidase: EHF36_00410, surE; 5'-nucleotidase / UDP-sugar diphosphatase: EHF36_04235.
- dCMP => Deoxycytidine. dCMP + H2O <=> Deoxycytidine + Orthophosphate (R01664, EC 3.1.3.5). Catalysed by 5'/3'-nucleotidase: EHF36_00410, surE; 5'-nucleotidase / UDP-sugar diphosphatase: EHF36_04235.
- dCMP <=> dCDP. ATP + dCMP <=> ADP + dCDP (R01665, EC 2.7.4.25). Catalysed by CMP/dCMP kinase: EHF36_12630.
- dCTP => dUTP. dCTP + H2O <=> dUTP + Ammonia (R02325, EC 3.5.4.13). Catalysed by dCTP deaminase: EHF36_14610.
- dTMP => Thymidine. dTMP + H2O <=> Thymidine + Orthophosphate (R01569, EC 3.1.3.5). Catalysed by 5'/3'-nucleotidase: EHF36_00410, surE; 5'-nucleotidase / UDP-sugar diphosphatase: EHF36_04235.
- dTTP => dTMP. dTTP + H2O <=> dTMP + Diphosphate (R11323, EC 3.6.1.-). Catalysed by nucleoside triphosphate pyrophosphatase: EHF36_04970.
- Adenosine <=> AMP. ATP + Adenosine <=> ADP + AMP (R00185, EC 2.7.1.20). Catalysed by adenosine kinase: EHF36_00960.
- Adenosine <=> Adenine. Adenosine + Orthophosphate <=> Adenine + alpha-D-Ribose 1-phosphate (R01561, EC 2.4.2.1). Catalysed by purine-nucleoside/S-methyl-5'-thioadenosine phosphorylase / adenosine deaminase: pgeF.
- Xanthosine 5'-phosphate => Xanthosine. Xanthosine 5'-phosphate + H2O <=> Xanthosine + Orthophosphate (R02719, EC 3.1.3.5). Catalysed by 5'/3'-nucleotidase: EHF36_00410, surE; 5'-nucleotidase / UDP-sugar diphosphatase: EHF36_04235.
- UTP => UMP. UTP + H2O <=> UMP + Diphosphate (R00662, EC 3.6.1.-). Catalysed by nucleoside triphosphate pyrophosphatase: EHF36_04970.
- CTP => CMP. CTP + H2O <=> CMP + Diphosphate (R00515, EC 3.6.1.-). Catalysed by nucleoside triphosphate pyrophosphatase: EHF36_04970.
- XTP => Xanthosine 5'-phosphate. XTP + H2O <=> Xanthosine 5'-phosphate + Diphosphate (R02720, EC 3.6.1.66). Catalysed by XTP/dITP diphosphohydrolase: rdgB (EHF36_08385).
- dIDP <=> dITP. ATP + dIDP <=> ADP + dITP (R03530, EC 2.7.4.6). Catalysed by nucleoside-diphosphate kinase: EHF36_06810.
- dITP => 2'-Deoxyinosine 5'-phosphate. dITP + H2O <=> 2'-Deoxyinosine 5'-phosphate + Diphosphate (R03531, EC 3.6.1.66). Catalysed by XTP/dITP diphosphohydrolase: rdgB.
- 2'-Deoxyinosine 5'-phosphate => Deoxyinosine. 2'-Deoxyinosine 5'-phosphate + H2O <=> Deoxyinosine + Orthophosphate (R12958, EC 3.1.3.5). Catalysed by 5'/3'-nucleotidase: EHF36_00410, surE; 5'-nucleotidase / UDP-sugar diphosphatase: EHF36_04235.
- IDP <=> ITP. ATP + IDP <=> ADP + ITP (R00722, EC 2.7.4.6). Catalysed by nucleoside-diphosphate kinase: EHF36_06810.
- dAMP => Deoxyadenosine. dAMP + H2O <=> Deoxyadenosine + Orthophosphate (R02088, EC 3.1.3.5). Catalysed by 5'/3'-nucleotidase: EHF36_00410, surE; 5'-nucleotidase / UDP-sugar diphosphatase: EHF36_04235.

The pathway described above: Nucleotide metabolism - Kerstersia gyiorum
KEGG pathway kgy01232
Class: Pathway map

## Modules complete in this genome
- Guanine ribonucleotide biosynthesis, IMP => GDP,GTP (M00050)
- Pyrimidine ribonucleotide biosynthesis, UMP => UDP/UTP,CDP/CTP (M00052)
- Deoxyribonucleotide biosynthesis, ADP/GDP/CDP/UDP => dATP/dGTP/dCTP/dUTP (M00053)
- Pyrimidine deoxyribonucleotide biosynthesis, UDP => dTTP (M00938)
